AGORA2 Streptococcus mutans U2B: Cell wall biosynthesis
Organism: Streptococcus mutans U2B
61 reactions and 35 genes.

reaction | equation | compartment | EC | gene rule | PMID
CDPEAS: R07384 | CMP + 2 proton + Plasmenylethanolamine <-> 1-Alkenyl-2-acylglycerol + CDP-ethanolamine(1-) | cytosol | - | WP_002262090.1 or SMU101_RS08245 | -
CDPGLYCGPT: CDP-glycerol polyglycerophosphate glycerophosphotransferase | N-Acetyl-beta-D-mannosaminyl-1,4-N-acetyl-D- glucosaminyldiphosphoundecaprenol + 45 CDPglycerol <-> 45 CMP + 45 proton + Prenol-45n teichoic acid | cytosol | - | - | -
ALAPGPL: D-alanine-polyphosphoribitol ligase | 45 D-alanine + 45 ATP + Prenol-45n teichoic acid -> 45 AMP + 45 Water + 45 Diphosphate + Prenol-45n teichoic acid-alanine substituted | cytosol | - | SMU101_RS05800 and (dltC or SMU101_RS05805) and SMU101_RS05815 and SMU101_RS05810 | -
TECAAE: Teichoic acid D-alanine substituted export | Peptidoglycan polymer (n-1 subunits) + Prenol-45n teichoic acid-alanine substituted <-> glycerol teichoic acid (n=45), linked, D-ala substituted + Undecaprenyl phosphate | cytosol | - | - | -
ACGAMT: UDP-N-acetylglucosamine:undecaprenylphosphate N-acetylglucosamine -1-phosphate transferase | UDP-N-acetyl-alpha-D-glucosamine(2-) + Undecaprenyl phosphate -> UMP + Undecaprenyl diphospho N-acetyl-glucosamine | cytosol | 2.7.8.33 | SMU101_RS04985 | -
TECA4S: Minor teichoic acid synthesis (n=30) | Water + 30 UDP-N-acetyl-D-galactosamine(2-) + 30 UDPglucose <-> minor teichoic acid (acetylgalactosamine glucose phosphate, n=30) + 30 UDP + 30 UMP | cytosol | - | - | -
PAPPT2: phospho-N-acetylmuramoyl-pentapeptide-transferase (gamma-glutamate) | UDP-N-acetylmuramoyl-L-alanyl-gamma-D-glutamyl-L-lysyl-D-alanyl-D-alanine + Undecaprenyl phosphate -> Undecaprenyl-diphospho-N-acetylmuramoyl-L-alanyl-gamma-D-glutamyl-L-lysyl-D-alanyl-D-alanine + UMP | cytosol | 2.7.8.13 | WP_002262090.1 or SMU101_RS08245 | -
UAGPT2: UDP-N-acetylglucosamine-N-acetylmuramyl-(pentapeptide)pyrophosphoryl-undecaprenol N-acetylglucosamine transferase | Undecaprenyl-diphospho-N-acetylmuramoyl-L-alanyl-gamma-D-glutamyl-L-lysyl-D-alanyl-D-alanine + UDP-N-acetyl-alpha-D-glucosamine(2-) -> proton + Undecaprenyl-diphospho-N-acetylmuramoyl-(N-acetylglucosamine)-L-alanyl-gamma-D-glutamyl-L-lysyl-D-alanyl-D-alanine + UDP | cytosol | 2.4.1.227 | SMU101_RS08365 or I6L88_RS06330 | -
GLNSP2: glutamine synthetase (uaaGgla) | ATP + Ammonium + Undecaprenyl-diphospho-N-acetylmuramoyl-(N-acetylglucosamine)-L-alanyl-gamma-D-glutamyl-L-lysyl-D-alanyl-D-alanine -> ADP + proton + hydrogenphosphate + Undecaprenyl-diphospho-N-acetylmuramoyl-(N-acetylglucosamine)-L-alanyl-D-isoglutaminyl-L-lysyl-D-alanyl-D-alanine | cytosol | 6.3.1.2 | SMU101_RS06295 | -
PAPPT3: phospho-N-acetylmuramoyl-pentapeptide-transferase (meso-2,6-diaminopimelate) | Undecaprenyl phosphate + UDP-N-acetylmuramoyl-L-alanyl-D-glutamyl-meso-2,6-diaminopimeloyl-D-alanyl-D-alanine -> Undecaprenyl-diphospho-N-acetylmuramoyl-L-alanyl-D-glutamyl-meso-2,6-diaminopimeloyl-D-alanyl-D-alanine + UMP | cytosol | 2.7.8.13 | WP_002262090.1 or SMU101_RS08245 | -
UAGPT3: UDP-N-acetylglucosamine-N-acetylmuramyl-(pentapeptide)pyrophosphoryl-undecaprenol N-acetylglucosamine transferase | UDP-N-acetyl-alpha-D-glucosamine(2-) + Undecaprenyl-diphospho-N-acetylmuramoyl-L-alanyl-D-glutamyl-meso-2,6-diaminopimeloyl-D-alanyl-D-alanine -> proton + Undecaprenyl-diphospho-N-acetylmuramoyl-(N-acetylglucosamine)-L-ala-D-glu-meso-2,6-diaminopimeloyl-D-ala-D-ala + UDP | cytosol | 2.4.1.227 | I6L88_RS06330 or SMU101_RS08365 | -
GLNSP3: glutamine synthetase (uaagmda) | ATP + Ammonium + Undecaprenyl-diphospho-N-acetylmuramoyl-(N-acetylglucosamine)-L-ala-D-glu-meso-2,6-diaminopimeloyl-D-ala-D-ala -> ADP + proton + hydrogenphosphate + Undecaprenyl-diphospho-N-acetylmuramoyl-(N-acetylglucosamine)-L-alanyl-D-glutaminyl-meso-2,6-diaminopimeloyl-D-alanyl-D-alanine | cytosol | 6.3.1.2 | SMU101_RS06295 | -
PEPGLY: Peptidoglycan subunit synthesis | Peptidoglycan polymer (n-1 subunits) + proton + Undecaprenyl-diphospho-N-acetylmuramoyl-(N-acetylglucosamine)-L-ala-D-glu-meso-2,6-diaminopimeloyl-D-ala-D-ala -> Peptidoglycan polymer (n subunits) + Carbon dioxide + Undecaprenyl diphosphate | cytosol | - | SMU101_RS07970 or SMU101_RS01680 or SMU101_RS03515 | -
UDCPDP: undecaprenyl-diphosphatase | Water + Undecaprenyl diphosphate -> proton + hydrogenphosphate + Undecaprenyl phosphate | cytosol | 3.6.1.27 | SMU101_RS04975 or WP_002262750.1 | -
TECAGE: Teichoic acid glucose substituted export | Peptidoglycan polymer (n-1 subunits) + Prenol-45n teichoic acid-glucose substituted <-> glycerol teichoic acid (n=45), linked, glucose substituted + Undecaprenyl phosphate | cytosol | - | - | -
TECAUE: Teichoic acid unsubstituted export | Peptidoglycan polymer (n-1 subunits) + Prenol-45n teichoic acid <-> glycerol teichoic acid (n=45), linked, unsubstituted + Undecaprenyl phosphate | cytosol | - | - | -
PGPGT: Polyglycerol-phosphate alpha-glucosyltransferase | Prenol-45n teichoic acid + 45 UDPglucose <-> 45 proton + Prenol-45n teichoic acid-glucose substituted + 45 UDP | cytosol | - | - | -
ETHAAL: Ethanolamine ammonia-lyase | Ethanolamine -> Acetaldehyde + Ammonium | cytosol | 4.3.1.7 | SMU101_RS01845 or WP_002263398.1 | -
G1PACT: glucosamine-1-phosphate N-acetyltransferase | Acetyl-CoA + D-Glucosamine 1-phosphate -> N-Acetyl-D-glucosamine 1-phosphate + Coenzyme A + proton | cytosol | 2.3.1.157 | 857106.3.1768_5_4.peg | -
GLNSP1: glutamine synthetase (uaaAgld) | ATP + Ammonium + Undecaprenyl-diphospho-N-acetylmuramoyl-(N-acetylglucosamine)-L-alanyl-D-glutamyl-L-lysyl-D-alanyl-D-alanine -> ADP + proton + hydrogenphosphate + Undecaprenyl-diphospho-N-acetylmuramoyl-(N-acetylglucosamine)-L-alanyl-D-glutaminyl-L-lysyl-D-alanyl-D-alanine | cytosol | 6.3.1.2 | SMU101_RS06295 | -
HDG3PACT: Hexadecanoyl(palmitoyl)-glycerol-3-phosphate O-acyltransferase | Glycerol 3-phosphate + fa6coa,Iso-C16:0 CoA Isohexadecanoyl-CoA <-> 1-hexadecanoyl-sn-glycerol 3-phosphate + Coenzyme A | cytosol | - | WP_002263268.1 or (SMU101_RS03105 and SMU101_RS02445) | -
IHDUDPMG: isoheptadecanoyl-UDP-glucosyltransferase (monoglucosyl) | 1,2-Diisoheptadecanoyl-sn-glycerol + UDPglucose <-> proton + Monoglucosyl-1,2 diisoheptadecanoylglycerol + UDP | cytosol | - | - | -
IHDUDPG: isoheptadecanoyl-UDP-glucosyltransferase (diglucosyl) | Monoglucosyl-1,2 diisoheptadecanoylglycerol + UDPglucose <-> Diglucosyl-1,2 diisoheptadecanoylglycerol + proton + UDP | cytosol | - | - | -
TECA1SI17: isoheptadecanoyl-lipoteichoic acid synthesis (n=24), linked, unsubstituted | 24 CDPglycerol + Diglucosyl-1,2 diisoheptadecanoylglycerol <-> 24 CMP + 24 proton + Isoheptadecanoyllipoteichoic acid (n=24), linked, unsubstituted | cytosol | 2.7.8.12 | - | -
TECA2SI17: Isoheptadecanoyl-lipoteichoic acid synthesis n=24 linked glucose substituted | Isoheptadecanoyllipoteichoic acid (n=24), linked, unsubstituted + 24 UDPglucose <-> 24 proton + Isoheptadecanoyllipoteichoic acid (n=24), linked, glucose substituted + 24 UDP | cytosol | - | - | -
TECA3SI17: Isoheptadecanoyl-lipoteichoic acid synthesis n=24 unlinked D-alanine substituted | 24 D-alanine + 24 ATP + Isoheptadecanoyllipoteichoic acid (n=24), linked, unsubstituted -> 24 AMP + 24 Water + Isoheptadecanoyllipoteichoic acid (n=24), linked, D-alanine substituted + 24 Diphosphate | cytosol | - | SMU101_RS05800 | -
TECA5SI17: isoheptadecanoyl-lipoteichoic acid synthesis (n=24), linked, N-acetylglucosamine substituted | Isoheptadecanoyllipoteichoic acid (n=24), linked, unsubstituted + 24 UDP-N-acetyl-alpha-D-glucosamine(2-) <-> 24 proton + Isoheptadecanoyllipoteichoic acid (n=24), linked, N-acetyl-D-glucosamine + 24 UDP | cytosol | 2.7.8.- | SMU101_RS04985 | -
PGAMT: phosphoglucosamine mutase | D-Glucosamine 1-phosphate <-> D-Glucosamine 6-phosphate | cytosol | 5.4.2.10 | 857106.3.1273_3.peg | -
SGAT: Stearoyl-glycerol-3-phosphate O-acyltransferase | Glycerol 3-phosphate + Stearoyl-CoA (n-C18:0CoA) -> 1-octadecanoyl-sn-glycerol 3-phosphate + Coenzyme A | cytosol | - | WP_002263268.1 or (SMU101_RS03105 and SMU101_RS02445) | -
SUDPMGT: Stearoyl-UDP-glucosyltransferase monoglucosyl | 1,2-Diacyl-sn-glycerol (dioctadecanoyl, n-C18:0) + UDPglucose -> proton + Monoglucosyl-1,2 distearoylglycerol + UDP | cytosol | - | - | -
SUDPDGT: Stearoyl-UDP-glucosyltransferase diglucosyl | Monoglucosyl-1,2 distearoylglycerol + UDPglucose -> Diglucosyl-1,2 distearoylglycerol + proton + UDP | cytosol | - | - | -
TECA1S180: stearoyl-lipoteichoic acid synthesis (n=24), linked, unsubstituted | 24 CDPglycerol + Diglucosyl-1,2 distearoylglycerol <-> 24 CMP + 24 proton + Stearoyllipoteichoic acid (n=24), linked, unsubstituted | cytosol | 2.7.8.12 | - | -
TECA2S180: Stearoyl-lipoteichoic acsd synthesis n=24 linked glucose substituted | Stearoyllipoteichoic acid (n=24), linked, unsubstituted + 24 UDPglucose <-> 24 proton + Stearoyllipoteichoic acid (n=24), linked, glucose substituted + 24 UDP | cytosol | - | - | -
TECA3S180: Stearoyl-lipoteichoic acid synthesis n=24 unlinked D-alanine substituted | 24 D-alanine + 24 ATP + Stearoyllipoteichoic acid (n=24), linked, unsubstituted -> 24 AMP + 24 Water + 24 Diphosphate + Stearoyllipoteichoic acid (n=24), linked, D-alanine substituted | cytosol | - | SMU101_RS05800 | -
TECA5S180: stearoyl-lipoteichoic acid synthesis (n=24), linked, N-acetylglucosamine substituted | Stearoyllipoteichoic acid (n=24), linked, unsubstituted + 24 UDP-N-acetyl-alpha-D-glucosamine(2-) <-> 24 proton + Stearoyllipoteichoic acid (n=24), linked, N-acetyl-D-glucosamine + 24 UDP | cytosol | 2.7.8.- | SMU101_RS04985 | -
TDG3PACT: Tetradecanoyl-CoA(myristoyl)-glycerol-3-phosphate O-acyltransferase | Glycerol 3-phosphate + Tetradecanoyl-CoA (n-C14:0CoA) <-> 1-tetradecanoyl-sn-glycerol 3-phosphate + Coenzyme A | cytosol | - | WP_002263268.1 or (SMU101_RS03105 and SMU101_RS02445) | -
TDPDRE: DTDP-4-Dehydrorhamnose 3, 5-Epimerase | dTDP-4-dehydro-6-deoxy-alpha-D-glucose(2-) -> dTDP-4-dehydro-6-deoxy-L-mannose(2-) | cytosol | 5.1.3.13 | SMU101_RS03355 or WP_002263085.1 | -
TECA1SAI17: anteisoheptadecanoyl-lipoteichoic acid synthesis (n=24), linked, unsubstituted | 24 CDPglycerol + Diglucosyl-1,2 dianteisoheptadecanoylglycerol <-> Anteisoheptadecanoyllipoteichoic acid (n=24), linked, unsubstituted + 24 CMP + 24 proton | cytosol | 2.7.8.12 | - | -
TECA2SAI17: Anteisoheptadecanoyl-lipoteichoic acid synthesis n=24 linked glucose substituted | Anteisoheptadecanoyllipoteichoic acid (n=24), linked, unsubstituted + 24 UDPglucose <-> Anteisoheptadecanoyllipoteichoic acid (n=24), linked, glucose substituted + 24 proton + 24 UDP | cytosol | - | - | -
TECA3SAI17: Anteisoheptadecanoyl-lipoteichoic acid synthesis n=24 unlinked D-alanine substituted | Anteisoheptadecanoyllipoteichoic acid (n=24), linked, unsubstituted + 24 D-alanine + 24 ATP -> Anteisoheptadecanoyllipoteichoic acid (n=24), linked, D-alanine substituted + 24 AMP + 24 Water + 24 Diphosphate | cytosol | - | SMU101_RS05800 | -
TECA5SAI17: anteisoheptadecanoyl-lipoteichoic acid synthesis (n=24), linked, N-acetylglucosamine substituted | Anteisoheptadecanoyllipoteichoic acid (n=24), linked, unsubstituted + 24 UDP-N-acetyl-alpha-D-glucosamine(2-) <-> Anteisoheptadecanoyllipoteichoic acid (n=24), linked, N-acetyl-D-glucosamine + 24 proton + 24 UDP | cytosol | 2.7.8.- | SMU101_RS04985 | -
TECA3S140: Myristoyl-lipoteichoic acid synthesis n=24 unlinked D-alanine substituted | 24 D-alanine + 24 ATP + Myristoyllipoteichoic acid (n=24), linked, unsubstituted -> 24 AMP + 24 Water + Myristoyllipoteichoic acid (n=24), linked, D-alanine substituted + 24 Diphosphate | cytosol | - | SMU101_RS05800 | -
TECA3S160: Palmitoyl-lipoteichoic acid synthesis n=24 unlinked D-alanine substituted | 24 D-alanine + 24 ATP + Palmitoyllipoteichoic acid (n=24), linked, unsubstituted -> 24 AMP + 24 Water + Palmitoyllipoteichoic acid (n=24), linked, D-alanine substituted + 24 Diphosphate | cytosol | - | SMU101_RS05800 | -
TECA3SAI15: Anteisopentadecanoyl-lipoteichoic acid synthesis n=24 unlinked D-alanine substituted | Anteisopentadecanoyllipoteichoic acid (n=24), linked, unsubstituted + 24 D-alanine + 24 ATP -> Anteisopentadecanoyllipoteichoic acid (n=24), linked, D-alanine substituted + 24 AMP + 24 Water + 24 Diphosphate | cytosol | - | SMU101_RS05800 | -
TECA3SI14: Isotetradecanoyl-lipoteichoic acid synthesis n=24 unlinked D-alanine substituted | 24 D-alanine + 24 ATP + Isotetradecanoyllipoteichoic acid (n=24), linked, unsubstituted -> 24 AMP + 24 Water + Isotetradecanoyllipoteichoic acid (n=24), linked, D-alanine substituted + 24 Diphosphate | cytosol | - | SMU101_RS05800 | -
TECA3SI15: Isopentadecanoyl-lipoteichoic acid synthesis n=24 unlinked D-alanine substituted | 24 D-alanine + 24 ATP + Isopentadecanoyllipoteichoic acid (n=24), linked, unsubstituted -> 24 AMP + 24 Water + Isopentadecanoyllipoteichoic acid (n=24), linked, D-alanine substituted + 24 Diphosphate | cytosol | - | SMU101_RS05800 | -
TECA3SI16: Isohexadecanoyl-lipoteichoic acid synthesis n=24 unlinked D-alanine substituted | 24 D-alanine + 24 ATP + Isohexadecanoyllipoteichoic acid (n=24), linked, unsubstituted -> 24 AMP + 24 Water + Isohexadecanoyllipoteichoic acid (n=24), linked, D-alanine substituted + 24 Diphosphate | cytosol | - | SMU101_RS05800 | -
TECA5S140: myristoyl-lipoteichoic acid synthesis (n=24), linked, N-acetylglucosamine substituted | Myristoyllipoteichoic acid (n=24), linked, unsubstituted + 24 UDP-N-acetyl-alpha-D-glucosamine(2-) <-> 24 proton + Myristoyllipoteichoic acid (n=24), linked, N-acetyl-D-glucosamine + 24 UDP | cytosol | 2.7.8.- | SMU101_RS04985 | -
TECA5S160: palmitoyl-lipoteichoic acid synthesis (n=24), linked, N-acetylglucosamine substituted | Palmitoyllipoteichoic acid (n=24), linked, unsubstituted + 24 UDP-N-acetyl-alpha-D-glucosamine(2-) <-> 24 proton + Palmitoyllipoteichoic acid (n=24), linked, N-acetyl-D-glucosamine + 24 UDP | cytosol | 2.7.8.- | SMU101_RS04985 | -
TECA5SAI15: anteisopentadecanoyl-lipoteichoic acid synthesis (n=24), linked, N-acetylglucosamine substituted | Anteisopentadecanoyllipoteichoic acid (n=24), linked, unsubstituted + 24 UDP-N-acetyl-alpha-D-glucosamine(2-) <-> Anteisopentadecanoyllipoteichoic acid (n=24), linked, N-acetyl-D-glucosamine + 24 proton + 24 UDP | cytosol | 2.7.8.- | SMU101_RS04985 | -
TECA5SI14: isotetradecanoyl-lipoteichoic acid synthesis (n=24), linked, N-acetylglucosamine substituted | Isotetradecanoyllipoteichoic acid (n=24), linked, unsubstituted + 24 UDP-N-acetyl-alpha-D-glucosamine(2-) <-> 24 proton + Isotetradecanoyllipoteichoic acid (n=24), linked, N-acetyl-D-glucosamine + 24 UDP | cytosol | 2.7.8.- | SMU101_RS04985 | -
TECA5SI15: isopentadecanoyl-lipoteichoic acid synthesis (n=24), linked, N-acetylglucosamine substituted | Isopentadecanoyllipoteichoic acid (n=24), linked, unsubstituted + 24 UDP-N-acetyl-alpha-D-glucosamine(2-) <-> 24 proton + Isopentadecanoyllipoteichoic acid (n=24), linked, N-acetyl-D-glucosamine + 24 UDP | cytosol | 2.7.8.- | SMU101_RS04985 | -
TECA5SI16: isohexadecanoyl-lipoteichoic acid synthesis (n=24), linked, N-acetylglucosamine substituted | Isohexadecanoyllipoteichoic acid (n=24), linked, unsubstituted + 24 UDP-N-acetyl-alpha-D-glucosamine(2-) <-> 24 proton + Isohexadecanoyllipoteichoic acid (n=24), linked, N-acetyl-D-glucosamine + 24 UDP | cytosol | 2.7.8.- | SMU101_RS04985 | -
UAPGR: UDP-N-acetylenolpyruvoylglucosamine reductase | proton + Nicotinamide adenine dinucleotide phosphate - reduced + UDP-N-acetyl-3-O-(1-carboxyvinyl)-D-glucosamine -> Nicotinamide adenine dinucleotide phosphate + UDP-N-acetylmuramate | cytosol | 1.1.1.158 | SMU101_RS04550 or murB | -
UAMAS: UDP-N-acetylmuramoyl-L-alanine synthetase | L-alanine + ATP + UDP-N-acetylmuramate -> ADP + proton + hydrogenphosphate + UDP-N-acetylmuramoyl-L-alanine | cytosol | 6.3.2.8 | SMU101_RS05995 | -
UAMAGS: UDP-N-acetylmuramoyl-L-alanyl-D-glutamate synthetase | ATP + D-Glutamate + UDP-N-acetylmuramoyl-L-alanine -> ADP + proton + hydrogenphosphate + UDP-N-acetylmuramoyl-L-alanyl-D-glutamate | cytosol | 6.3.2.9 | SMU101_RS08370 or WP_002262065.1 | -
AMAGLL: UDP-N-acetylmuramoyl-L-alanyl-D-glutamate:L-lysine ligase | ATP + L-lysine + UDP-N-acetylmuramoyl-L-alanyl-D-glutamate <-> ADP + proton + hydrogenphosphate + UDP-N-acetylmuramoyl-L-alanyl-alpha-D-glutamyl-L-lysine | cytosol | - | SMU101_RS06090 or WP_002268013.1 | -
UAAGDS: UDP-N-acetylmuramoyl-L-alanyl-D-glutamyl-meso-2,6-diaminopimelate synthetase | meso-2,6-Diaminoheptanedioate + ATP + UDP-N-acetylmuramoyl-L-alanyl-D-glutamate -> ADP + proton + hydrogenphosphate + UDP-N-acetylmuramoyl-L-alanyl-D-gamma-glutamyl-meso-2,6-diaminopimelate | cytosol | 6.3.2.13 | - | -
UGMDDS: UDP-N-acetylmuramoyl-L-alanyl-D-glutamyl-meso-2,6-diaminopimeloyl-D-alanyl-D-alanine synthetase | D-Alanyl-D-alanine + ATP + UDP-N-acetylmuramoyl-L-alanyl-D-gamma-glutamyl-meso-2,6-diaminopimelate -> ADP + proton + hydrogenphosphate + UDP-N-acetylmuramoyl-L-alanyl-D-glutamyl-meso-2,6-diaminopimeloyl-D-alanyl-D-alanine | cytosol | 6.3.2.15 | - | -
UDCPDPS: Undecaprenyl diphosphate synthase | Farnesyl diphosphate + 8 Isopentenyl diphosphate -> 8 Diphosphate + Undecaprenyl diphosphate | cytosol | 2.5.1.31 | SMU101_RS01265 | -
URFGTT | 2-Octaprenyl-6-methoxy-1,4-benzoquinone + S-Adenosyl-L-methionine -> 2-Octaprenyl-3-methyl-6-methoxy-1,4-benzoquinone + S-Adenosyl-L-homocysteine + proton | cytosol | 2.1.1.- | 857106.3.1303_13.peg or 857106.3.1305_13.peg | -